# Cardiolipin Biosynthesis CL(i-12:0/a-25:0/i-21:0/i-20:0) (SMP0051021, PW051929)

Organism: Homo sapiens
Category: Disease

## Summary
Cardiolipin (CL) is an important component of the inner mitochondrial membrane where it constitutes about 20% of the total lipid composition. It is essential for the optimal function of numerous enzymes that are involved in mitochondrial energy metabolism. (Wikipedia) Cardiolipin biosynthesis occurs mainly in the mitochondria, but there also exists an alternative synthesis route for CDP-diacylglycerol that takes place in the endoplasmic reticulum. This second route may supplement this pathway. All membrane-localized enzymes are coloured dark green in the image. First, dihydroxyacetone phosphate (or glycerone phosphate) from glycolysis is used by the cytosolic enzyme glycerol-3-phosphate dehydrogenase [NAD(+)] to synthesize sn-glycerol 3-phosphate. Second, the mitochondrial outer membrane enzyme glycerol-3-phosphate acyltransferase esterifies an acyl-group to the sn-1 position of sn-glycerol 3-phosphate to form 1-acyl-sn-glycerol 3-phosphate (lysophosphatidic acid or LPA). Third, the enzyme 1-acyl-sn-glycerol-3-phosphate acyltransferase converts LPA into phosphatidic acid (PA or 1,2-diacyl-sn-glycerol 3-phosphate) by esterifying an acyl-group to the sn-2 position of the glycerol backbone. PA is then transferred to the inner mitochondrial membrane to continue cardiolipin synthesis. Fourth, magnesium-dependent phosphatidate cytidylyltransferase catalyzes the conversion of PA into CDP-diacylglycerol. Fifth, CDP-diacylglycerol--glycerol-3-phosphate 3-phosphatidyltransferase synthesizes phosphatidylglycerophosphate (PGP). Sixth, phosphatidylglycerophosphatase and protein-tyrosine phosphatase dephosphorylates PGP to form phosphatidylglycerol (PG). Last, cardiolipin synthase catalyzes the synthesis of cardiolipin by transferring a phosphatidyl group from a second CDP-diacylglycerol to PG. It requires a divalent metal cation cofactor. Newly synthesized cardiolipins undergo remodeling, a process carried out by the enzyme tafazzin. A mutated tafazzin gene disrupts this post-synthetic remodeling and causes Barth syndrome (BTHS), an X-linked human disease (PMID: 16973164). BTHS patients seem to lack acyl specificity and consequently, many potential cardiolipin species can exist (PMID: 16226238).

## Steps
1. NADH + Dihydroxyacetone phosphate + Hydrogen Ion => NAD + Glycerol 3-phosphate; enzyme: Glycerol-3-phosphate dehydrogenase [NAD(+)], cytoplasmic (GPD1)
2. Isododecanoyl-CoA + Glycerol 3-phosphate => Coenzyme A + LPA(i-12:0/0:0); enzyme: Glycerol-3-phosphate acyltransferase 1, mitochondrial (GPAM)
3. LPA(i-12:0/0:0) + Anteisopentacosanoyl-CoA => Coenzyme A + PA(i-12:0/a-25:0); enzyme: 1-acyl-sn-glycerol-3-phosphate acyltransferase epsilon (AGPAT5)
4. PA(i-12:0/a-25:0) + Cytidine triphosphate => CDP-DG(i-12:0/a-25:0) + Pyrophosphate; enzyme: Phosphatidate cytidylyltransferase 2 (CDS2); EC 2.7.7.41
5. CDP-DG(i-12:0/a-25:0) + Glycerol 3-phosphate => Cytidine monophosphate + PGP(i-12:0/a-25:0); enzyme: CDP-diacylglycerol--glycerol-3-phosphate 3-phosphatidyltransferase, mitochondrial (PGS1); EC 2.7.8.5
6. Water + PGP(i-12:0/a-25:0) => PG(i-12:0/a-25:0) + Phosphate; enzyme: Phosphatidylglycerophosphatase and protein-tyrosine phosphatase 1 (PTPMT1)
7. PG(i-12:0/a-25:0) + CDP-DG(i-21:0/i-20:0) => Cytidine monophosphate + CL(i-12:0/a-25:0/i-21:0/i-20:0); enzyme: Cardiolipin synthase (CRLS1)

## Linked pathways
Glycolysis via Dihydroxyacetone phosphate

## Proteins
Phosphatidate cytidylyltransferase 2 (CDS2, O95674); Cardiolipin synthase (CRLS1, Q9UJA2); CDP-diacylglycerol--glycerol-3-phosphate 3-phosphatidyltransferase, mitochondrial (PGS1, Q32NB8); Glycerol-3-phosphate acyltransferase 1, mitochondrial (GPAM, Q9HCL2); Glycerol-3-phosphate dehydrogenase [NAD(+)], cytoplasmic (GPD1, P21695); Phosphatidylglycerophosphatase and protein-tyrosine phosphatase 1 (PTPMT1, Q8WUK0); 1-acyl-sn-glycerol-3-phosphate acyltransferase epsilon (AGPAT5, Q9NUQ2)

## Metabolites
Anteisopentacosanoyl-CoA; CDP-DG(i-12:0/a-25:0); CDP-DG(i-21:0/i-20:0); CL(i-12:0/a-25:0/i-21:0/i-20:0); Coenzyme A; Cytidine monophosphate; Cytidine triphosphate; Dihydroxyacetone phosphate; Glycerol 3-phosphate; Hydrogen Ion; Isododecanoyl-CoA; LPA(i-12:0/0:0); NAD; NADH; PA(i-12:0/a-25:0); PG(i-12:0/a-25:0); PGP(i-12:0/a-25:0); Phosphate; Pyrophosphate; Water

## References
PMID 16678169, PMID 21173190, PMID 22409430, PMID 18238778, PMID 16460752, PMID 24549054, PMID 7772607, PMID 14702039, PMID 17974005